One subsystem of Acidithiobacillus ferrooxidans (Wenelen) (mathomics/ecosystem), a genome-scale metabolic model of Acidithiobacillus ferrooxidans: 3 reactions and 2 genes.
The model file names no subsystems; reactions are grouped by the subsystem or pathway that their identifiers have in BiGG, VMH, KEGG or MetaCyc, so a group may be only a fragment of its pathway.

1. wen_alanine racemase, EC 5.1.1.1
   wen_L-Alanine ⇌ wen_D-Alanine  (cytosol)
   Genes: brl001f_1475

2. wen_aspartate transaminase, EC 2.6.1.1
   wen_L-Aspartate + wen_2-Oxoglutarate ⇌ wen_L-Glutamate + wen_Oxaloacetate  (cytosol)
   Genes: brl001f_545

3. wen_asparagine synthase (glutamine-hydrolysing), EC 6.3.5.4
   wen_H2O + wen_ATP + wen_L-Aspartate + wen_L-Glutamine → wen_h + wen_L-Glutamate + wen_Pyrophosphate + wen_L-Asparagine + wen_AMP  (cytosol)

Genes: brl001f_1475, brl001f_545

Subsystem: Alanine and Aspartate Metabolism